# Nucleotide metabolism - Pseudomonas alabamensis USDA-ARS-USMARC-56711
KEGG pathway pass01232
Organism: Pseudomonas alabamensis USDA-ARS-USMARC-56711
The steps and any description are KEGG's general ones. This genome's genes are matched to them by orthology.
Only part of this genome's gene assignments is listed here.
Class: Pathway map

Reactions:
- dTMP => dTDP. ATP + dTMP <=> ADP + dTDP (R02094, EC 2.7.4.9). Catalysed by dTMP kinase: APT63_14295.
- Hypoxanthine => Xanthine. Hypoxanthine + NAD+ + H2O <=> Xanthine + NADH + H+ (R01768, EC 1.17.1.4). Catalysed by xanthine dehydrogenase YagT iron-sulfur-binding subunit: APT63_09230.
- Xanthosine 5'-phosphate => GMP. ATP + Xanthosine 5'-phosphate + Ammonia <=> AMP + Diphosphate + GMP (R01230, EC 6.3.5.2). Catalysed by GMP synthase (glutamine-hydrolysing): guaA (APT63_04485).
- Xanthosine 5'-phosphate => GMP. ATP + Xanthosine 5'-phosphate + L-Glutamine + H2O <=> AMP + Diphosphate + GMP + L-Glutamate (R01231, EC 6.3.5.2). Catalysed by GMP synthase (glutamine-hydrolysing): guaA.
- dUMP => dUDP. ATP + dUMP <=> ADP + dUDP (R02098, EC 2.7.4.9). Catalysed by dTMP kinase: APT63_14295.
